De Novo Triacylglycerol Biosynthesis TG(i-21:0/i-16:0/a-15:0) (SMP0041360, PW042264)

Organism: Homo sapiens
Category: Metabolic

Description:
A triglyceride (TG, triacylglycerol, TAG, or triacylglyceride) is an ester derived from glycerol and three fatty acids. Triglycerides are the main constituents of body fat in humans and other animals, as well as vegetable fat. They are also present in the blood to enable the bidirectional transference of adipose fat and blood glucose from the liver, and are a major component of human skin oils. (Wikipedia) De novo biosynthesis of triglycerides is also known as the phosphatidic acid pathway, and it is mainly associated with the liver and adipose tissue. All membrane-localized enzymes are coloured dark green in the image. First, dihydroxyacetone phosphate (or glycerone phosphate) from glycolysis is used by the cytosolic enzyme glycerol-3-phosphate dehydrogenase [NAD(+)] to synthesize sn-glycerol 3-phosphate. Second, the mitochondrial outer membrane enzyme glycerol-3-phosphate acyltransferase esterifies an acyl-group to the sn-1 position of sn-glycerol 3-phosphate to form 1-acyl-sn-glycerol 3-phosphate (lysophosphatidic acid or LPA). The next three steps are localized to the endoplasmic reticulum membrane. The enzyme 1-acyl-sn-glycerol-3-phosphate acyltransferase converts LPA into phosphatidic acid (1,2-diacyl-sn-glycerol 3-phosphate) by esterifying an acyl-group to the sn-2 position of the glycerol backbone. Next, magnesium-dependent phosphatidate phosphatase catalyzes the conversion of phosphatidic acid into diacylglycerol. Last, the enzyme diacylglycerol O-acyltransferase synthesizes triacylglycerol from diacylglycerol and a fatty acyl-CoA.

Reactions:
1. NADH + Dihydroxyacetone phosphate + Hydrogen Ion => NAD + Glycerol 3-phosphate; enzyme: Glycerol-3-phosphate dehydrogenase [NAD(+)], cytoplasmic (GPD1)
2. Isoheneicosanoyl-CoA + Glycerol 3-phosphate => Coenzyme A + LPA(i-21:0/0:0); enzyme: Glycerol-3-phosphate acyltransferase 1, mitochondrial (GPAM)
3. Isohexadecanoyl-CoA + LPA(i-21:0/0:0) => Coenzyme A + PA(i-21:0/i-16:0); enzyme: 1-acyl-sn-glycerol-3-phosphate acyltransferase alpha (AGPAT1)
4. PA(i-21:0/i-16:0) + Water => DG(i-21:0/i-16:0/0:0) + Phosphate; enzyme: Phosphatidate phosphatase LPIN1 (LPIN1)
5. DG(i-21:0/i-16:0/0:0) + Anteisopentadecanoyl-CoA => Coenzyme A + TG(i-21:0/i-16:0/a-15:0); enzyme: Diacylglycerol O-acyltransferase 1 (DGAT1)

Linked pathways:
Glycolysis via Dihydroxyacetone phosphate

Proteins:
Glycerol-3-phosphate acyltransferase 1, mitochondrial (GPAM, Q9HCL2); Glycerol-3-phosphate dehydrogenase [NAD(+)], cytoplasmic (GPD1, P21695); 1-acyl-sn-glycerol-3-phosphate acyltransferase alpha (AGPAT1, Q99943); Diacylglycerol O-acyltransferase 1 (DGAT1, O75907); Phosphatidate phosphatase LPIN1 (LPIN1, Q14693)

Metabolites:
Anteisopentadecanoyl-CoA; Coenzyme A; DG(i-21:0/i-16:0/0:0); Dihydroxyacetone phosphate; Glycerol 3-phosphate; Hydrogen Ion; Isoheneicosanoyl-CoA; Isohexadecanoyl-CoA; LPA(i-21:0/0:0); NAD; NADH; PA(i-21:0/i-16:0); Phosphate; TG(i-21:0/i-16:0/a-15:0); Water

References:
PMID 18238778, PMID 21873652, PMID 16214399, PMID 8944226, PMID 24549054, PMID 7772607, PMID 14702039, PMID 17974005